Pathway: Glycerolipid metabolism - Mycoplasma leachii 99/014/6
KEGG pathway mlh00561
Organism: Mycoplasma leachii 99/014/6 (Prokaryotes > Bacteria > Mycoplasmatota > Mycoplasma)
Genes are placed on KEGG's reference pathway by orthology. The organism may not use every step.
Class: Metabolism > Lipid metabolism

## Reactions
* 1-Acyl-sn-glycerol 3-phosphate => Phosphatidate. Phosphatidate + CoA <=> 1-Acyl-sn-glycerol 3-phosphate + Acyl-CoA (R02241, EC 2.3.1.51). Catalysed by 1-acyl-sn-glycerol-3-phosphate acyltransferase: MLEA_002160.
* Glycerol => sn-Glycerol 3-phosphate. ATP + Glycerol <=> ADP + sn-Glycerol 3-phosphate (R00847, EC 2.7.1.30). Catalysed by glycerol kinase: glpK (MLEA_004700).
* Acyl phosphate + sn-Glycerol 3-phosphate => 1-Acyl-sn-glycerol 3-phosphate. Acyl phosphate + sn-Glycerol 3-phosphate <=> 1-Acyl-sn-glycerol 3-phosphate + Orthophosphate (R12241, EC 2.3.1.275). Catalysed by acyl phosphate:glycerol-3-phosphate acyltransferase: plsY (MLEA_003720).
* Glycerone => Glycerone phosphate. Phosphoenolpyruvate + Glycerone <=> Pyruvate + Glycerone phosphate (R01012, EC 2.7.1.121). Catalysed by phosphoenolpyruvate---glycerone phosphotransferase subunit DhaK: dhaK (MLEA_006760); phosphoenolpyruvate---glycerone phosphotransferase subunit DhaL: MLEA_004890; phosphoenolpyruvate---glycerone phosphotransferase subunit DhaM: MLEA_004900.
* Acyl-[acyl-carrier protein] => Acyl phosphate. Acyl-[acyl-carrier protein] + Orthophosphate <=> Acyl phosphate + Acyl-carrier protein (R12240, EC 2.3.1.274). Catalysed by phosphate acyltransferase: plsX (MLEA_003050).
